Brevundimonas-naejangsanensis (paromita98/RECONSTRUCTION-OF-GENOME-SCALE-METABOLIC-MODEL): pyridine nucleotide cycling (plants)
Organism: Brevundimonas naejangsanensis
29 reactions and 1 gene.

reaction | equation | compartment | EC | gene rule | PMID
rxn00076_c0: NAD+ phosphohydrolase | H2O + NAD → 2 H+ + AMP + Nicotinamide ribonucleotide | cytosol | 3.6.1.9, 3.6.1.19 | - | -
rxn00105_c0: ATP:nicotinamide-nucleotide adenylyltransferase | ATP + Nicotinamide ribonucleotide ⇌ PPi + NAD | cytosol | 2.7.7.18 | - | -
rxn01670_c0: Nicotinamide ribonucleotide phosphohydrolase | H2O + Nicotinamide ribonucleotide → Phosphate + N-Ribosylnicotinamide | cytosol | 3.1.3.5 | - | -
rxn00089_c0: NADP+ glycohydrolase | H2O + NADP → Nicotinamide + ADPribose 2'-phosphate | cytosol | 3.2.2.14, 3.2.2.6 | - | -
rxn00938_c0: Nicotinamide amidohydrolase | H2O + Nicotinamide → NH3 + Niacin | cytosol | 3.5.1.19 | - | -
rxn01265_c0: Nicotinate D-ribonucleotide:diphosphate phosphoribosyltransferase | PRPP + Niacin → PPi + Nicotinate ribonucleotide | cytosol | 6.3.4.21, 2.4.2.11 | NZ_CP032707_1_521081_519774 | -
rxn02155_c0: ATP:nicotinamide-nucleotide adenylyltransferase | ATP + Nicotinate ribonucleotide ⇌ PPi + Deamido-NAD | cytosol | 2.7.7.18 | - | -
rxn00138_c0: deamido-NAD+:ammonia ligase (AMP-forming) | NH3 + ATP + Deamido-NAD → PPi + 2 H+ + AMP + NAD | cytosol | 6.3.5.1 | - | -
rxn00190_c0: Deamido-NAD+:L-glutamine amido-ligase (AMP-forming) | H2O + ATP + Deamido-NAD + L-Glutamine → PPi + 2 H+ + AMP + NAD + L-Glutamate | cytosol | 6.3.5.1 | - | -
rxn02154_c0: Deamino-NAD+ nucleotidohydrolase | H2O + Deamido-NAD → 2 H+ + AMP + Nicotinate ribonucleotide | cytosol | 3.6.1.9, 3.6.1.19 | - | -
rxn02400_c0: Nicotinate D-ribonucleotide phosphohydrolase | H2O + Nicotinate ribonucleotide → Phosphate + Nicotinate D-ribonucleoside | cytosol | 3.1.3.5 | - | -
rxn02401_c0: ATP:beta-D-ribosylnicotinate 5-phosphotransferase | ATP + Nicotinate D-ribonucleoside → H+ + ADP + Nicotinate ribonucleotide | cytosol | 2.7.1.173 | - | -
rxn08981_c0: nicotinic acid mononucleotide pyrophosphorylase | H2O + ATP + PRPP + Niacin → PPi + Phosphate + H+ + ADP + Nicotinate ribonucleotide | cytosol | 6.3.4.21, 2.4.2.11 | NZ_CP032707_1_521081_519774 | -
rxn00132_c0: Adenosine 5'-monophosphate phosphohydrolase | H2O + AMP → Phosphate + Adenosine | cytosol | 3.1.3.5 | - | -
rxn00363_c0: Cytidine-5'-monophosphate phosphohydrolase | H2O + CMP → Phosphate + Cytidine | cytosol | 3.1.3.5 | - | -
rxn00708_c0: Uridine 5'-monophosphate phosphohydrolase | H2O + UMP → Phosphate + Uridine | cytosol | 3.1.3.5 | - | -
rxn00797_c0: Uridine ribohydrolase | H2O + Uridine ⇌ Uracil + D-Ribose | cytosol | 3.2.2.3 | - | -
rxn15118_c0: Uridine ribohydrolase | H2O + Uridine ⇌ Uracil + beta-D-Ribofuranose | cytosol | 3.2.2.3 | - | -
rxn00831_c0: Inosine 5'-monophosphate phosphohydrolase | H2O + IMP → Phosphate + Inosine | cytosol | 3.1.3.5 | - | -
rxn00913_c0: Guanosine 5'-monophosphate phosphohydrolase | H2O + GMP → Phosphate + Guanosine | cytosol | 3.1.3.5 | - | -
rxn01145_c0: Thymidylate 5'-phosphohydrolase | H2O + dTMP → Phosphate + Thymidine | cytosol | 3.1.3.5 | - | -
rxn01218_c0: 2'-Deoxycytidine 5'-monophosphate phosphohydrolase | H2O + dCMP → Phosphate + Deoxycytidine | cytosol | 3.1.3.5 | - | -
rxn01445_c0: 2'-Deoxyguanosine 5'-monophosphate phosphohydrolase | H2O + dGMP → Phosphate + Deoxyguanosine | cytosol | 3.1.3.5 | - | -
rxn01507_c0: 2'-Deoxyadenosine 5'-monophosphate phosphohydrolase | H2O + dAMP → Phosphate + Deoxyadenosine | cytosol | 3.1.3.5 | - | -
rxn01521_c0: 2'-Deoxyuridine 5'-monophosphate phosphohydrolase | H2O + dUMP → Phosphate + Deoxyuridine | cytosol | 3.1.3.5 | - | -
rxn01961_c0: Xanthosine 5'-phosphate phosphohydrolase | H2O + XMP → Phosphate + Xanthosine | cytosol | 3.1.3.5 | - | -
rxn05050_c0: 5'-ribonucleotide phosphohydrolase | H2O + 5'-Ribonucleotide → Phosphate + H+ + Ribonucleoside | cytosol | 3.1.3.5 | - | -
rxn09010_c0: 5'-nucleotidase (dIMP) | H2O + dIMP → Phosphate + Deoxyinosine | cytosol | 3.1.3.5 | - | -
rxn14307_c0: NAD+ glycohydrolase | H2O + NAD → H+ + Nicotinamide + ADPribose | cytosol | 3.2.2.14, 3.2.2.6 | - | -